One subsystem of Path2Models BMID000000141648, a genome-scale metabolic model of Corynebacterium ulcerans (strain BR-AD22): 15 reactions and 20 genes.
The model assigns no subsystems; reactions are grouped by the KEGG pathway of their KEGG reaction, so a group may be only a fragment of its pathway. Arrows are two-way because the pipeline did not curate directions.

1. UDP-N-acetylmuramoyl-L-alanyl-D-glutamyl-meso-2,6-diaminoheptanedioate:D-alanyl-D-alanine ligase(ADP-forming), EC 6.3.2.10, 6.3.2.15
   H(+) + UDP-N-acetylmuramoyl-L-alanyl-D-glutamyl-6-carboxy-L-lysyl-D-alanyl-D-alanine + ADP + phosphate <-> UDP-N-acetylmuramoyl-L-alanyl-D-gamma-glutamyl-meso-2,6-diaminoheptanedioate(4-) + ATP + D-alanyl-D-alanine  (intracellular)
   Genes: CULC22_01516 or MetaCyc_GHG6_1549_MONOMER

2. D-alanine:D-alanine ligase (ADP-forming), EC 6.3.2.4
   H(+) + D-alanyl-D-alanine + ADP + phosphate <-> 2 D-alanine zwitterion + ATP  (intracellular)
   Genes: CULC22_00984 or MetaCyc_GHG6_1006_MONOMER

3. UDP-N-acetylmuramoyl-L-alanyl-D-glutamyl-L-lysine:alanyl-D-alanine ligase (ADP-forming), EC 6.3.2.10
   H(+) + ADP + UDP-N-acetyl-alpha-D-muramoyl-L-alanyl-gamma-D-glutamyl-L-lysyl-D-alanyl-D-alanine + phosphate <-> ATP + D-alanyl-D-alanine + UDP-N-acetylmuramoyl-L-alanyl-D-gamma-glutamyl-L-lysine(3-)  (intracellular)
   Genes: CULC22_01516

4. UDP-N-acetylmuramoyl-L-alanyl-D-glutamate:L-lysine gamma-ligase (ADP-forming), EC 6.3.2.7
   H(+) + ADP + UDP-N-acetylmuramoyl-L-alanyl-D-gamma-glutamyl-L-lysine(3-) + phosphate <-> ATP + L-lysinium(1+) + UDP-N-acetylmuramoyl-L-alanyl-D-glutamate(4-)  (intracellular)
   Genes: MetaCyc_GHG6_1550_MONOMER

5. UDP-N-acetylmuramoyl-L-alanyl-D-glutamate:(L)-meso-2,6-diaminoheptanedioate gamma-ligase (ADP-forming), EC 6.3.2.13
   H(+) + UDP-N-acetylmuramoyl-L-alanyl-D-gamma-glutamyl-meso-2,6-diaminoheptanedioate(4-) + ADP + phosphate <-> ATP + meso-2,6-diaminopimelic acid dizwitterion + UDP-N-acetylmuramoyl-L-alanyl-D-glutamate(4-)  (intracellular)
   Genes: CULC22_01517 or MetaCyc_GHG6_1550_MONOMER

6. UDP-N-acetylmuramoyl-L-alanine:D-glutamate ligase(ADP-forming), EC 6.3.2.9
   H(+) + ADP + phosphate + UDP-N-acetylmuramoyl-L-alanyl-D-glutamate(4-) <-> UDP-N-acetylmuramoyl-L-alaninate(3-) + ATP + D-glutamate  (intracellular)
   Genes: CULC22_01514 or MetaCyc_GHG6_1547_MONOMER

7. UDP-N-acetylmuramate:L-alanine ligase (ADP-forming), EC 6.3.2.8
   H(+) + UDP-N-acetylmuramoyl-L-alaninate(3-) + ADP + phosphate <-> ATP + L-alanine zwitterion + UDP-N-acetyl-alpha-D-muramate  (intracellular)
   Genes: CULC22_01511 or MetaCyc_GHG6_1544_MONOMER

8. UDP-N-acetylmuramate:NADP+ oxidoreductase, EC 1.1.1.158
   H(+) + NADH(2-) + UDP-N-acetyl-3-O-(1-carboxylatovinyl)-alpha-D-glucosamine <-> UDP-N-acetyl-alpha-D-muramate + NAD(+)  (intracellular)
   Genes: CULC22_00302

9. UDP-N-acetylmuramate:NADP+ oxidoreductase, EC 1.1.1.158
   H(+) + UDP-N-acetyl-3-O-(1-carboxylatovinyl)-alpha-D-glucosamine + NADPH <-> NADP(+) + UDP-N-acetyl-alpha-D-muramate  (intracellular)
   Genes: CULC22_00302 or MetaCyc_GHG6_312_MONOMER

10. undecaprenyl-diphosphate phosphohydrolase, EC 3.6.1.27
   H2O + Undecaprenyl diphosphate <-> H(+) + ditrans,octacis-undecaprenyl phosphate + phosphate  (intracellular)
   Genes: CULC22_01125 or MetaCyc_GHG6_1149_MONOMER

11. UDPMurAc(oyl-L-Ala-D-gamma-Glu-L-Lys-D-Ala-D-Ala):undecaprenyl-phosphate phospho-N-acetylmuramoyl-pentapeptide-transferase, EC 2.7.8.13
   undecaprenyldiphosphonato-N-acetylmuramoyl-L-alanyl-D-gamma-glutamyl-L-lysyl-D-alanyl-D-alanine + UMP(2-) <-> UDP-N-acetyl-alpha-D-muramoyl-L-alanyl-gamma-D-glutamyl-L-lysyl-D-alanyl-D-alanine + ditrans,octacis-undecaprenyl phosphate  (intracellular)
   Genes: CULC22_01515

12. UDP-N-acetylmuramoyl-L-alanyl-gamma-D-glutamyl-meso-2,6-diaminopimeloyl-D-alanyl-D-alanine:undecaprenyl-phosphate phospho-N-acetylmuramoyl-pentapeptide-transferase, EC 2.7.8.13
   UDP-N-acetylmuramoyl-L-alanyl-D-glutamyl-6-carboxy-L-lysyl-D-alanyl-D-alanine + ditrans,octacis-undecaprenyl phosphate <-> N-acetylmuramoyl-L-alanyl-D-glutamyl-meso-2,6-diaminopimelyl-D-alanyl-D-alanine-diphosphoundecaprenol + UMP(2-)  (intracellular)
   Genes: CULC22_01515 or MetaCyc_GHG6_1548_MONOMER

13. UDP-N-acetyl-D-glucosamine:undecaprenyl-diphospho-N-acetylmuramoyl-L-alanyl-gamma-D-glutamyl-meso-2,6-diaminopimeloyl-D-alanyl-D-alanine 4-beta-N-acetylglucosaminlytransferase, EC 2.4.1.227
   H(+) + N-acetylmuramoyl-L-alanyl-D-glutamyl-meso-2,6-diaminopimelyl-D-alanyl-D-alanine-diphosphoundecaprenyl-N-acetylglucosamine + UDP <-> N-acetylmuramoyl-L-alanyl-D-glutamyl-meso-2,6-diaminopimelyl-D-alanyl-D-alanine-diphosphoundecaprenol + UDP-N-acetyl-alpha-D-glucosamine(2-)  (intracellular)
   Genes: CULC22_01512 or MetaCyc_GHG6_1545_MONOMER

14. Phosphoenolpyruvate:UDP-N-acetyl-D-glucosamine 1-carboxyvinyl-transferase, EC 2.5.1.7
   UDP-N-acetyl-alpha-D-glucosamine(2-) + phosphoenolpyruvate <-> UDP-N-acetyl-3-O-(1-carboxylatovinyl)-alpha-D-glucosamine + phosphate  (intracellular)
   Genes: CULC22_01870 or MetaCyc_GHG6_1911_MONOMER

15. UDP-N-acetyl-D-glucosamine:N-acetyl-alpha-D-muramyl(oyl-L-Ala-gamma-D-Glu-L-Lys-D-Ala-D-Ala)-diphosphoundecaprenol 4-beta-N-acetylglucosaminlytransferase, EC 2.4.1.227
   H(+) + undecaprenyldiphosphonato-N-acetyl-(N-acetylglucosaminyl)muramoyl-L-alanyl-gamma-D-glutamyl-L-lysyl-D-alanyl-D-alanine + UDP <-> undecaprenyldiphosphonato-N-acetylmuramoyl-L-alanyl-D-gamma-glutamyl-L-lysyl-D-alanyl-D-alanine + UDP-N-acetyl-alpha-D-glucosamine(2-)  (intracellular)
   Genes: CULC22_01512 or MetaCyc_GHG6_1545_MONOMER

Genes: CULC22_01516, MetaCyc_GHG6_1549_MONOMER, CULC22_01517, MetaCyc_GHG6_1550_MONOMER, CULC22_01511, MetaCyc_GHG6_1544_MONOMER, CULC22_01514, MetaCyc_GHG6_1547_MONOMER, CULC22_00984, MetaCyc_GHG6_1006_MONOMER, CULC22_01870, MetaCyc_GHG6_1911_MONOMER, CULC22_00302, MetaCyc_GHG6_312_MONOMER, CULC22_01125, MetaCyc_GHG6_1149_MONOMER, CULC22_01512, MetaCyc_GHG6_1545_MONOMER, CULC22_01515, MetaCyc_GHG6_1548_MONOMER

Subsystem: Peptidoglycan biosynthesis